Reactions with no subsystem in Leptospira interrogans serogroup Icterohaemorrhagiae serovar Lai (strain 56601) (part 3 of 5)
Subsystem of Path2Models BMID000000141832, a genome-scale metabolic model of Leptospira interrogans serogroup Icterohaemorrhagiae serovar Lai (strain 56601). It holds 662 reactions and 433 genes.

273. MNXR23874_i, EC 1.1.1.100
   H(+) + NADPH + a 3-oxo-dodecanoyl-[acp] <=> a (R)-3-hydroxydodecanoyl-[acp] + NADP(+)  (intracellular)
   Genes: MetaCyc_GJBB_3292_MONOMER

274. MNXR23875_i, EC 4.2.1.59
   H2O + a trans dodec-2-enoyl-[acp] <=> a (R)-3-hydroxydodecanoyl-[acp]  (intracellular)
   Genes: MetaCyc_GJBB_3292_MONOMER

275. MNXR24130_i, EC 1.1.1.100
   H(+) + a 3-oxo-cis-Δ5-dodecenoyl-[acp] + NADPH <=> a 3R-hydroxy cis Δ5-dodecenoyl-[acp] + NADP(+)  (intracellular)
   Genes: MetaCyc_GJBB_3481_MONOMER or MetaCyc_GJBB_3487_MONOMER or MetaCyc_GJBB_3522_MONOMER or MetaCyc_GJBB_3550_MONOMER or MetaCyc_GJBB_3556_MONOMER or MetaCyc_GJBB_3690_MONOMER

276. MNXR24131_i, EC 4.2.1.59
   a trans-Δ3-cis-Δ5-dodecenoyl-[acp] + H2O <=> a 3R-hydroxy cis Δ5-dodecenoyl-[acp]  (intracellular)

277. MNXR63284_i, EC 1.1.1.36
   H(+) + NADPH + acetoacetyl-CoA <=> (R)-3-hydroxybutanoyl-CoA(4-) + NADP(+)  (intracellular)
   Genes: MetaCyc_GJBB_3522_MONOMER

278. MNXR64011_i, EC 1.1.1.100
   H(+) + a cis,cis-delta13,31-3-oxo-C50:2-[acp] + NADPH <=> a cis,cis-delta13,31-3-hydroxy C50:2-[acp] + NADP(+)  (intracellular)
   Genes: MetaCyc_GJBB_3481_MONOMER or MetaCyc_GJBB_3487_MONOMER or MetaCyc_GJBB_3522_MONOMER or MetaCyc_GJBB_3550_MONOMER or MetaCyc_GJBB_3556_MONOMER or MetaCyc_GJBB_3690_MONOMER

279. MNXR23868_i, EC 1.1.1.100
   H(+) + NADPH + a 3-oxo-octanoyl-[acp] <=> a (R)-3-hydroxyoctanoyl-[acp] + NADP(+)  (intracellular)
   Genes: MetaCyc_GJBB_3292_MONOMER

280. MNXR20007_i, EC 4.2.1.59
   H2O + a trans oct-2-enoyl-[acp] <=> a (R)-3-hydroxyoctanoyl-[acp]  (intracellular)
   Genes: MetaCyc_GJBB_3292_MONOMER

281. MNXR22342_i, EC 1.1.1.145
   H(+) + NADPH + 3-[(3aS,4S,7aS)-7a-methyl-1,5-dioxo-octahydro-1H-inden-4-yl]propanoyl-CoA <=> 5-hydroxy-3-[(3aS,4S,5R,7aS)-7a-methyl-1,5-dioxo-octahydro-1H-inden-4-yl]propanoyl-CoA + NADP(+)  (intracellular)

282. MNXR62680_i, EC 1.3.99.-
   AH2 + (2E)-3-[(3aS,4S,5R,7aS)-5-hydroxy-7a-methyl-1-oxo-octahydro-1H-inden-4-yl]prop-2-enoyl-CoA <=> 5-hydroxy-3-[(3aS,4S,5R,7aS)-7a-methyl-1,5-dioxo-octahydro-1H-inden-4-yl]propanoyl-CoA + an oxidized electron acceptor  (intracellular)
   Genes: MetaCyc_GJBB_1545_MONOMER

283. MNXR62671_i, EC 1.3.99.-
   AH2 + 3-oxocholest-4,24-dien-26-oyl-CoA <=> 3-oxocholest-4-en-26-oyl-CoA + an oxidized electron acceptor  (intracellular)

284. MNXR62670_i, EC 6.2.1.3
   2 H(+) + 3-oxocholest-4-en-26-oate + CoA + ATP <=> diphosphate(3-) + AMP + 3-oxocholest-4-en-26-oyl-CoA  (intracellular)
   Genes: MetaCyc_GJBB_95_MONOMER or MetaCyc_GJBB_1768_MONOMER or MetaCyc_GJBB_1879_MONOMER or MetaCyc_GJBB_3533_MONOMER

285. MNXR62071_i, EC 2.7.7.19
   ATP + messenger RNA <=> diphosphate(3-) + messenger RNA  (intracellular)
   Genes: MetaCyc_GJBB_1584_MONOMER or MetaCyc_GJBB_2425_MONOMER

286. MNXR61848_i, EC 6.2.1.16
   diphosphate(3-) + AMP + acetoacetyl-CoA <=> CoA + acetoacetate + ATP  (intracellular)
   Genes: MetaCyc_GJBB_945_MONOMER

287. MNXR64155_i, EC 2.8.3.5
   acetoacetate + succinyl-CoA <=> succinate(2-) + acetoacetyl-CoA  (intracellular)
   Genes: MetaCyc_GJBB_1132_MONOMER

288. MNXR61623_i, EC 2.8.3.9
   acetoacetate + butanoyl-CoA <=> butyrate + acetoacetyl-CoA  (intracellular)

289. MNXR62395_i, EC 2.3.1.194
   H(+) + acetyl-CoA(4-) + malonyl-CoA <=> CoA + CO(2) + acetoacetyl-CoA  (intracellular)
   Genes: MetaCyc_GJBB_945_MONOMER

290. MNXR61851_i, EC 2.3.1.9
   CoA + acetoacetyl-CoA <=> 2 acetyl-CoA(4-)  (intracellular)
   Genes: MetaCyc_GJBB_386_MONOMER or MetaCyc_GJBB_676_MONOMER or MetaCyc_GJBB_2193_MONOMER or MetaCyc_GJBB_2516_MONOMER or MetaCyc_GJBB_3254_MONOMER or MetaCyc_GJBB_3273_MONOMER

291. MNXR63875_i, EC 6.4.1.2
   a biotinylated [BCCP dimer] + malonyl-CoA <=> a carboxylated-biotinylated [BCCP dimer] + acetyl-CoA(4-)  (intracellular)
   Genes: MetaCyc_GJBB_1988_MONOMER or MetaCyc_GJBB_3020_MONOMER

292. MNXR20175_i, EC 6.3.4.14
   H(+) + a carboxylated-biotinylated [BCCP dimer] + ADP + phosphate <=> ATP + bicarbonate + a biotinylated [BCCP dimer]  (intracellular)
   Genes: MetaCyc_GJBB_2168_MONOMER or MetaCyc_GJBB_2227_MONOMER

293. MNXR6776_i, EC 4.1.1.31
   oxaloacetate + phosphate <=> bicarbonate + phosphoenolpyruvate  (intracellular)

294. R07641 (MNXR1067_i), EC 6.3.4.16, 6.3.5.5
   2 H(+) + carbamoyl phosphate(2-) + 2 ADP + phosphate <=> NH4(+) + 2 ATP + bicarbonate  (intracellular)
   Genes: MetaCyc_GJBB_585_MONOMER or MetaCyc_GJBB_998_MONOMER

295. MNXR61852_i, EC 6.4.1.2
   H(+) + ADP + phosphate + malonyl-CoA <=> acetyl-CoA(4-) + ATP + bicarbonate  (intracellular)
   Genes: MetaCyc_GJBB_1988_MONOMER or MetaCyc_GJBB_2226_MONOMER or MetaCyc_GJBB_2227_MONOMER or MetaCyc_GJBB_3020_MONOMER

296. MNXR22325_i, EC 2.3.1.16
   CoA + 3,22-dioxochol-4-en-24-oyl-CoA <=> acetyl-CoA(4-) + 3-oxo-23,24-bisnorchol-4-en-22-oyl-CoA  (intracellular)
   Genes: MetaCyc_GJBB_2516_MONOMER

297. MNXR22346_i, EC 3.1.2.-
   H2O + 3-[(3aS,4S,5R,7aS)-5-hydroxy-7a-methyl-1-oxo-octahydro-1H-inden-4-yl]-3-oxopropanoyl-CoA <=> H(+) + 3-[(3aS,4S,5R,7aS)-5-hydroxy-7a-methyl-1-oxo-octahydro-1H-indene-4-carboxylate + acetyl-CoA(4-)  (intracellular)

298. MNXR61853_i, EC 2.3.1.169
   CoA + a [methyl-Co(III) corrinoid Fe-S protein] + carbon monoxide <=> acetyl-CoA(4-) + a [Co(I) corrinoid Fe-S protein]  (intracellular)
   Genes: MetaCyc_GJBB_3371_MONOMER

299. Acetyl-CoA:kanamycin-B N6'-acetyltransferase (MNXR8067_i), EC 2.3.1.82
   H(+) + CoA + N(6')-acetylkanamycin B(4+) <=> acetyl-CoA(4-) + kanamycin B(5+)  (intracellular)
   Genes: MetaCyc_GJBB_881_MONOMER

300. MNXR22522_i
   2 H2O + acetyl-CoA(4-) <=> 5 H(+) + CoA + glyoxylate  (intracellular)

301. glycine:NAD+ oxidoreductase (deaminating) (MNXR7278_i), EC 1.4.1.1, 1.4.1.10
   H2O + glycine + NAD(+) <=> H(+) + NADH(2-) + NH4(+) + glyoxylate  (intracellular)
   Genes: MetaCyc_GJBB_299_MONOMER

302. MNXR62693_i, EC 1.2.1.-
   4 H(+) + NADH(2-) + 3-oxocholest-4-en-26-oate <=> 3-oxocholest-4-en-26-al + H2O + NAD(+)  (intracellular)

303. MNXR62694_i, EC 1.1.1.-
   H(+) + NADH(2-) + dioxygen + 3-oxocholest-4-en-26-ol <=> 3-oxocholest-4-en-26-al + 2 H2O + NAD(+)  (intracellular)

304. MNXR22914_i, EC 1.1.1.1
   H(+) + NADH(2-) + 3-methylthiopropanal <=> 3-methylthiopropanol + NAD(+)  (intracellular)
   Genes: MetaCyc_GJBB_1296_MONOMER or MetaCyc_GJBB_1923_MONOMER or MetaCyc_GJBB_2147_MONOMER or MetaCyc_GJBB_2421_MONOMER

305. Secondary_alcohol:NAD+ oxidoreductase (MNXR8926_i), EC 1.1.1.1, 1.1.1.-
   H(+) + NADH(2-) + ketone <=> a secondary alcohol + NAD(+)  (intracellular)
   Genes: MetaCyc_GJBB_1296_MONOMER or MetaCyc_GJBB_1923_MONOMER or MetaCyc_GJBB_2147_MONOMER or MetaCyc_GJBB_2421_MONOMER

306. MNXR21100_i, EC 1.1.1.1
   H(+) + NADH(2-) + 3-methoxy-4-hydroxyphenylglycolaldehyde <=> 3-methoxy-4-hydroxyphenylglycol + NAD(+)  (intracellular)
   Genes: MetaCyc_GJBB_1296_MONOMER or MetaCyc_GJBB_1923_MONOMER or MetaCyc_GJBB_2147_MONOMER or MetaCyc_GJBB_2421_MONOMER

307. RXN66-478
   phytol + NAD(+) <=> phytenal: C20H38O + NADH(2-) + H(+)  (intracellular)
   Genes: MetaCyc_GJBB_1296_MONOMER or MetaCyc_GJBB_1923_MONOMER or MetaCyc_GJBB_2147_MONOMER or MetaCyc_GJBB_2421_MONOMER

308. 3-Methylbutanol:NAD(P) oxidoreductase (MNXR16261_i), EC 1.1.1.1, 1.1.1.265
   H(+) + NADH(2-) + 3-methylbutanal <=> isoamylol + NAD(+)  (intracellular)
   Genes: MetaCyc_GJBB_1296_MONOMER or MetaCyc_GJBB_1923_MONOMER or MetaCyc_GJBB_2147_MONOMER or MetaCyc_GJBB_2421_MONOMER

309. MNXR22689_i, EC 1.1.1.1
   H(+) + NADH(2-) + 3-indoleglycolaldehyde <=> NAD(+) + indole-3-glycol  (intracellular)
   Genes: MetaCyc_GJBB_1296_MONOMER or MetaCyc_GJBB_1923_MONOMER or MetaCyc_GJBB_2147_MONOMER or MetaCyc_GJBB_2421_MONOMER

310. MNXR22890_i, EC 1.1.1.1
   H(+) + NADH(2-) + isobutyraldehyde <=> isobutanol + NAD(+)  (intracellular)
   Genes: MetaCyc_GJBB_1296_MONOMER or MetaCyc_GJBB_1923_MONOMER or MetaCyc_GJBB_2147_MONOMER or MetaCyc_GJBB_2421_MONOMER

311. MNXR22908_i, EC 1.1.1.1
   H(+) + NADH(2-) + 2-methylbutanal <=> 2-methylbutan-1-ol + NAD(+)  (intracellular)
   Genes: MetaCyc_GJBB_1296_MONOMER or MetaCyc_GJBB_1923_MONOMER or MetaCyc_GJBB_2147_MONOMER or MetaCyc_GJBB_2421_MONOMER

312. MNXR21032_i, EC 1.1.1.1
   H(+) + NADH(2-) + (5-hydroxyindol-3-yl)acetaldehyde <=> NAD(+) + 5-hydroxytryptophol  (intracellular)
   Genes: MetaCyc_GJBB_1296_MONOMER or MetaCyc_GJBB_1923_MONOMER or MetaCyc_GJBB_2147_MONOMER or MetaCyc_GJBB_2421_MONOMER

313. MNXR26379_i, EC 1.17.1.4
   2 H(+) + NADH(2-) + urate <=> 9H-xanthine + H2O + NAD(+)  (intracellular)

314. NADH:acceptor oxidoreductase (MNXR56309_i), EC 1.6.99.3, 1.6.99.5
   H(+) + NADH(2-) + an oxidized electron acceptor <=> AH2 + NAD(+)  (intracellular)
   Genes: MetaCyc_GJBB_3483_MONOMER or MetaCyc_GJBB_727_MONOMER

315. MNXR61977_i, EC 1.14.99.3
   2 H(+) + 3 AH2 + heme b + 3 dioxygen <=> Fe(2+) + 3 H2O + biliverdin(2-) + carbon monoxide + 3 an oxidized electron acceptor  (intracellular)
   Genes: MetaCyc_GJBB_3607_MONOMER

316. MNXR62055_i, EC 1.14.-.-
   H2O + 3-demethylubiquinol-8 + an oxidized electron acceptor <=> 5-methoxy-2-methyl-3-octaprenylhydroquinone + AH2 + dioxygen  (intracellular)

317. MNXR36762_i, EC 2.1.1.201
   H(+) + 5-methoxy-2-methyl-3-octaprenylhydroquinone + S-adenosyl-L-homocysteine <=> S-adenosyl-L-methionine + 6-methoxy-2-octaprenylhydroquinone  (intracellular)
   Genes: MetaCyc_GJBB_3630_MONOMER

318. MNXR36761_i, EC 1.14.13.-
   H2O + NADP(+) + 6-methoxy-2-octaprenylhydroquinone <=> H(+) + 2-methoxy-6-(all-trans-octaprenyl)phenol + dioxygen + NADPH  (intracellular)

319. L-phenylalanine,tetrahydrobiopterin:oxygen oxidoreductase(4-hydroxylating) (MNXR4244_i), EC 1.14.16.1
   5,6,7,8-tetrahydrobiopterin + dioxygen + L-phenylalanine <=> 4a-hydroxytetrahydrobiopterin + L-tyrosine zwitterion  (intracellular)

320. (S)-2-Hydroxy-acid:oxygen 2-oxidoreductase (MNXR14788_i), EC 1.1.3.15
   hydrogen peroxide + a 2-oxocarboxylate <=> a (2S)-2-hydroxycarboxylate + dioxygen  (intracellular)
   Genes: MetaCyc_GJBB_1188_MONOMER

321. MNXR11020_i, EC 1.1.3.6
   cholesterol + dioxygen <=> hydrogen peroxide + cholest-5-en-3-one  (intracellular)
   Genes: MetaCyc_GJBB_3170_MONOMER or MetaCyc_GJBB_3178_MONOMER

322. MNXR22310_i, EC 5.3.3.1
   cholest-4-en-3-one <=> cholest-5-en-3-one  (intracellular)
   Genes: MetaCyc_GJBB_3170_MONOMER or MetaCyc_GJBB_3178_MONOMER

323. MNXR61914_i, EC 1.9.3.1
   2 H2O + 4 ferricytochrome c <=> 4 a reduced c-type cytochrome + dioxygen  (intracellular)
   Genes: MetaCyc_GJBB_205_MONOMER or MetaCyc_GJBB_206_MONOMER or MetaCyc_GJBB_207_MONOMER or MetaCyc_GJBB_3732_MONOMER

324. MNXR61915_i, EC 1.11.1.5
   2 H2O + 2 ferricytochrome c <=> 2 a reduced c-type cytochrome + hydrogen peroxide  (intracellular)
   Genes: MetaCyc_GJBB_539_MONOMER or MetaCyc_GJBB_2404_MONOMER or MetaCyc_GJBB_2519_MONOMER or MetaCyc_GJBB_2801_MONOMER

325. superoxide:superoxide oxidoreductase (MNXR4893_i), EC 1.15.1.1
   2 H(+) + 2 superoxide <=> hydrogen peroxide + dioxygen  (intracellular)

326. RXN-13991
   a 7,8-dihydroxy-long-chain acyl-[acp]: + dioxygen + a reduced flavodoxin <=> 7-oxoheptanoyl-[acyl-carrier-protein]: + an n-alkanal + 2 H2O + an oxidized flavodoxin  (intracellular)

327. RXN-13834
   acyl-[acyl-carrier protein] + 2 a reduced flavodoxin + 3 dioxygen <=> a pimelyl-[acp] + an n-alkanal + 2 an oxidized flavodoxin + 3 H2O + H(+)  (intracellular)

328. RXN-13836
   a 7-hydroxy-long-chain acyl-[acp]: + a reduced flavodoxin + dioxygen <=> a 7,8-dihydroxy-long-chain acyl-[acp]: + an oxidized flavodoxin + H2O  (intracellular)

329. MNXR21085_i
   H(+) + 2-hydroxy-5-carboxymuconate-6-semialdehyde <=> 3,4-dihydroxybenzoate + dioxygen  (intracellular)

330. MNXR58323_i, EC 1.14.19.-, 1.14.19.6
   2 H2O + linoleate + an oxidized electron acceptor <=> AH2 + oleate + dioxygen  (intracellular)
   Genes: MetaCyc_GJBB_414_MONOMER or MetaCyc_GJBB_632_MONOMER

331. AMP,sulfite:acceptor oxidoreductase (adenosine-5'-phosphosulfate-forming) (MNXR56711_i), EC 1.8.99.2
   2 H(+) + AMP + HSO(3)(-) + an oxidized electron acceptor <=> AH2 + adenosine 5'-phosphosulfate  (intracellular)
   Genes: MetaCyc_GJBB_3344_MONOMER

332. donor:hydrogen-peroxide oxidoreductase (MNXR59494_i), EC 1.11.1.16, 1.11.1.21, 1.11.1.7
   2 H2O + an oxidized electron acceptor <=> hydrogen peroxide + AH2  (intracellular)
   Genes: MetaCyc_GJBB_1490_MONOMER

333. MNXR63289_i
   H(+) + 2-acetyllactate + an oxidized electron acceptor <=> CO(2) + butane-2,3-dione + AH2  (intracellular)

334. MNXR37882_i, EC 2.3.1.41
   CO(2) + a 3-oxo-decanoyl-[acp] + holo-[acyl-carrier protein] <=> an octanoyl-[acp] + a malonyl-[acp]  (intracellular)

335. MNXR23869_i, EC 1.3.1.39
   H(+) + NADPH + a trans oct-2-enoyl-[acp] <=> NADP(+) + an octanoyl-[acp]  (intracellular)
   Genes: MetaCyc_GJBB_3292_MONOMER

336. MNXR63794_i, EC 2.3.1.41
   H(+) + an octanoyl-[acp] + malonyl-CoA <=> CoA + CO(2) + a 3-oxo-decanoyl-[acp]  (intracellular)
   Genes: MetaCyc_GJBB_1137_MONOMER or MetaCyc_GJBB_3292_MONOMER

337. MNXR23871_i, EC 1.1.1.100
   H(+) + NADPH + a 3-oxo-decanoyl-[acp] <=> NADP(+) + an (R)-3-hydroxydecanoyl-[acp]  (intracellular)
   Genes: MetaCyc_GJBB_3292_MONOMER

338. MNXR20342_i, EC 4.2.1.59
   H2O + a trans-Δ2-decenoyl-[acp] <=> an (R)-3-hydroxydecanoyl-[acp]  (intracellular)

339. MNXR64037_i, EC 1.1.1.100
   H(+) + a cis,cis-delta9,21-3-oxo-C40:2-[acp] + NADPH <=> a cis,cis-delta9,21-3-hydroxyC40:2-[acp] + NADP(+)  (intracellular)
   Genes: MetaCyc_GJBB_3481_MONOMER or MetaCyc_GJBB_3487_MONOMER or MetaCyc_GJBB_3522_MONOMER or MetaCyc_GJBB_3550_MONOMER or MetaCyc_GJBB_3556_MONOMER or MetaCyc_GJBB_3690_MONOMER

340. MNXR64025_i, EC 1.1.1.100
   H(+) + a cis,cis-delta17,35-3-oxo-C54:2-[acp] + NADPH <=> a cis,cis-delta17,35-3-hydroxyC54:2-[acp] + NADP(+)  (intracellular)
   Genes: MetaCyc_GJBB_3481_MONOMER or MetaCyc_GJBB_3487_MONOMER or MetaCyc_GJBB_3522_MONOMER or MetaCyc_GJBB_3550_MONOMER or MetaCyc_GJBB_3556_MONOMER or MetaCyc_GJBB_3690_MONOMER

341. MNXR64058_i, EC 1.1.1.100
   H(+) + a cis,cis-delta5,17-3-oxo-C36:2-[acp] + NADPH <=> a cis,cis-delta5,17-3-hydroxyC36:2[acp] + NADP(+)  (intracellular)
   Genes: MetaCyc_GJBB_3481_MONOMER or MetaCyc_GJBB_3487_MONOMER or MetaCyc_GJBB_3522_MONOMER or MetaCyc_GJBB_3550_MONOMER or MetaCyc_GJBB_3556_MONOMER or MetaCyc_GJBB_3690_MONOMER

342. MNXR64075_i, EC 1.1.1.100
   H(+) + a cis,cis-delta11,23-3-oxo-C42:2-[acp] + NADPH <=> a cis,cis-delta11,23-3-hydroxyC42:2-[acp] + NADP(+)  (intracellular)
   Genes: MetaCyc_GJBB_3481_MONOMER or MetaCyc_GJBB_3487_MONOMER or MetaCyc_GJBB_3522_MONOMER or MetaCyc_GJBB_3550_MONOMER or MetaCyc_GJBB_3556_MONOMER or MetaCyc_GJBB_3690_MONOMER

343. primary_alcohol:NADP+ oxidoreductase (MNXR14636_i), EC 1.1.1.2, 1.1.1.71
   H(+) + aldehyde + NADPH <=> NADP(+) + a primary alcohol  (intracellular)
   Genes: MetaCyc_GJBB_1296_MONOMER or MetaCyc_GJBB_1923_MONOMER or MetaCyc_GJBB_2147_MONOMER or MetaCyc_GJBB_2421_MONOMER

344. Glycerophosphodiester glycerophosphohydrolase (MNXR59196_i), EC 3.1.4.46
   H2O + glycerol 1-phosphodiester <=> H(+) + sn-glycerol 3-phosphate(2-) + a primary alcohol  (intracellular)
   Genes: MetaCyc_GJBB_285_MONOMER or MetaCyc_GJBB_3157_MONOMER

345. phosphate-monoester phosphohydrolase (MNXR56440_i), EC 3.1.3.1, 3.1.3.2
   a primary alcohol + phosphate <=> phosphate monoester (0) + H2O  (intracellular)
   Genes: MetaCyc_GJBB_47_MONOMER or MetaCyc_GJBB_2388_MONOMER or MetaCyc_GJBB_3072_MONOMER or MetaCyc_GJBB_3364_MONOMER

346. MNXR37387_i, EC 1.1.2.8
   a primary alcohol + 2 an oxidized cytochrome c550 <=> aldehyde + 2 a reduced cytochrome c550  (intracellular)
   Genes: MetaCyc_GJBB_1296_MONOMER or MetaCyc_GJBB_1923_MONOMER or MetaCyc_GJBB_2147_MONOMER or MetaCyc_GJBB_2421_MONOMER

347. alcohol:azurin oxidoreductase (MNXR37389_i), EC 1.1.9.1
   a primary alcohol + an oxidized azurin <=> aldehyde + a reduced azurin  (intracellular)
   Genes: MetaCyc_GJBB_1296_MONOMER or MetaCyc_GJBB_1923_MONOMER or MetaCyc_GJBB_2147_MONOMER or MetaCyc_GJBB_2421_MONOMER

348. MNXR37386_i, EC 1.1.2.7
   2 an oxidized cytochrome cL + a primary alcohol <=> 2 a reduced cytochrome cL + aldehyde  (intracellular)
   Genes: MetaCyc_GJBB_1296_MONOMER or MetaCyc_GJBB_1923_MONOMER or MetaCyc_GJBB_2147_MONOMER or MetaCyc_GJBB_2421_MONOMER

349. aldehyde:NADP+ oxidoreductase (MNXR7114_i), EC 1.2.1.4, 1.2.1.5
   H2O + aldehyde + NADP(+) <=> 2 H(+) + NADPH + fatty acid anion  (intracellular)
   Genes: MetaCyc_GJBB_708_MONOMER

350. MNXR61866_i, EC 2.5.1.26
   fatty acid anion + 1-alkyl-glycerone 3-phosphate <=> 1-acylglycerone 3-phosphate + fatty alcohol  (intracellular)
   Genes: MetaCyc_GJBB_1838_MONOMER

351. Monocarboxylic acid amide amidohydrolase (MNXR35946_i), EC 3.5.1.4
   H2O + monocarboxylic acid amide <=> H(+) + NH4(+) + fatty acid anion  (intracellular)
   Genes: MetaCyc_GJBB_1067_MONOMER or MetaCyc_GJBB_1788_MONOMER

352. Acyl phosphate phosphohydrolase (MNXR6741_i), EC 3.6.1.7
   H(+) + fatty acid anion + phosphate <=> acyl monophosphate + H2O  (intracellular)
   Genes: MetaCyc_GJBB_3153_MONOMER

353. MNXR61872_i, EC 3.5.1.14
   H2O + an N-acylated aliphatic-L-amino acid <=> fatty acid anion + an aliphatic L-amino acid  (intracellular)
   Genes: MetaCyc_GJBB_2180_MONOMER

354. Acyl-CoA hydrolase (MNXR10704_i), EC 3.1.2.18, 3.1.2.19, 3.1.2.20
   H2O + acyl-CoA <=> H(+) + CoA + fatty acid anion  (intracellular)
   Genes: MetaCyc_GJBB_1755_MONOMER or MetaCyc_GJBB_2092_MONOMER

355. MNXR37072_i, EC 4.4.1.-
   H2O + cystine zwitterion <=> NH4(+) + pyruvate + 3-disulfanyl-L-alanine zwitterion  (intracellular)
   Genes: MetaCyc_GJBB_1845_MONOMER

356. MNXR37222_i, EC 2.5.1.61
   4 H(+) + H2O + 4 porphobilinogen(1-) <=> 4 H(+) + 4 NH4(+) + hydroxymethylbilane  (intracellular)
   Genes: MetaCyc_GJBB_3463_MONOMER

357. L-Amino-acid:oxygen oxidoreductase (deaminating) (MNXR13332_i), EC 1.4.3.1, 1.4.3.11, 1.4.3.2, 1.4.3.3, 1.4.3.7
   H2O + an L-amino acid + dioxygen <=> NH4(+) + hydrogen peroxide + a 2-oxocarboxylate  (intracellular)
   Genes: MetaCyc_GJBB_3325_MONOMER

358. MNXR20142_i, EC 1.4.3.2
   H(+) + H2O + dioxygen + L-argininium(1+) <=> H(+) + 5-guanidino-2-oxopentanoate + NH4(+) + hydrogen peroxide  (intracellular)
   Genes: MetaCyc_GJBB_3325_MONOMER

359. MNXR24226_i
   H(+) + NH4(+) <=> NH4(+)  (intracellular)

360. 2-Acetolactate pyruvate-lyase (carboxylating) (MNXR56370_i), EC 2.2.1.6
   pyruvate + 2-Hydroxyethyl-ThPP <=> H(+) + 2-acetyllactate + Thiamine diphosphate  (intracellular)
   Genes: LA_0863 or LA_0864 or LA_2569 or LA_2570

361. MNXR57101_i, EC 2.7.6.2
   H(+) + AMP + Thiamine diphosphate <=> ATP + thiamine(1+)  (intracellular)

362. MNXR5047_i, EC 3.1.3.2
   H2O + thiamine(1+) monophosphate(2-) <=> thiamine(1+) + phosphate  (intracellular)
   Genes: MetaCyc_GJBB_47_MONOMER or MetaCyc_GJBB_2388_MONOMER or MetaCyc_GJBB_3072_MONOMER

363. MNXR62612_i
   Thiamine diphosphate + a [pyruvate dehydrogenase E2 protein] N6-S-acetyldihydrolipoyl-L-lysine <=> a [pyruvate dehydrogenase E2 protein] N6-lipoyl-L-lysine + 2-Hydroxyethyl-ThPP  (intracellular)
   Genes: MetaCyc_GJBB_1619_MONOMER or MetaCyc_GJBB_1620_MONOMER

364. MNXR24112_i, EC 1.2.4.1
   H(+) + pyruvate + a [pyruvate dehydrogenase E2 protein] N6-lipoyl-L-lysine <=> CO(2) + a [pyruvate dehydrogenase E2 protein] N6-S-acetyldihydrolipoyl-L-lysine  (intracellular)
   Genes: MetaCyc_GJBB_1619_MONOMER or MetaCyc_GJBB_1620_MONOMER

365. MNXR24111_i, EC 2.3.1.12
   CoA + a [pyruvate dehydrogenase E2 protein] N6-S-acetyldihydrolipoyl-L-lysine <=> a [pyruvate dehydrogenase E2 protein] N6-dihydrolipoyl-L-lysine + acetyl-CoA(4-)  (intracellular)
   Genes: MetaCyc_GJBB_986_MONOMER or MetaCyc_GJBB_1618_MONOMER or MetaCyc_GJBB_1619_MONOMER or MetaCyc_GJBB_1620_MONOMER

366. MNXR24110_i, EC 1.8.1.4
   H(+) + NADH(2-) + a [pyruvate dehydrogenase E2 protein] N6-lipoyl-L-lysine <=> a [pyruvate dehydrogenase E2 protein] N6-dihydrolipoyl-L-lysine + NAD(+)  (intracellular)
   Genes: MetaCyc_GJBB_1619_MONOMER or MetaCyc_GJBB_1620_MONOMER

367. MNXR20704_i, EC 1.2.1.3
   H2O + octanal + NAD(+) <=> 2 H(+) + NADH(2-) + octanoate  (intracellular)
   Genes: MetaCyc_GJBB_708_MONOMER

368. MNXR61473_i, EC 1.8.1.4
   H(+) + NADH(2-) + a [lipoyl-carrier protein] N6-lipoyl-L-lysine <=> a [lipoyl-carrier protein] N6-dihydrolipoyl-L-lysine + NAD(+)  (intracellular)
   Genes: MetaCyc_GJBB_987_MONOMER or MetaCyc_GJBB_1712_MONOMER or MetaCyc_GJBB_2337_MONOMER

369. MNXR22917_i, EC 1.8.1.4
   H(+) + NADH(2-) + a [2-oxoglutarate dehydrogenase E2 protein] N6-lipoyl-L-lysine <=> a [2-oxoglutarate dehydrogenase E2 protein] N6-dihydrolipoyl-L-lysine + NAD(+)  (intracellular)
   Genes: MetaCyc_GJBB_988_MONOMER

370. MNXR63852_i, EC 2.3.1.61
   H(+) + a [2-oxoglutarate dehydrogenase E2 protein] N6-dihydrolipoyl-L-lysine + succinyl-CoA <=> CoA + a [2-oxoglutarate dehydrogenase E2 protein] N6-S-succinyldihydrolipoyl-L-lysine  (intracellular)
   Genes: MetaCyc_GJBB_988_MONOMER

371. MNXR19607_i, EC 1.2.4.2
   2 H(+) + a [2-oxoglutarate dehydrogenase E2 protein] N6-lipoyl-L-lysine + 2-oxoglutarate <=> a [2-oxoglutarate dehydrogenase E2 protein] N6-S-succinyldihydrolipoyl-L-lysine + CO(2)  (intracellular)
   Genes: MetaCyc_GJBB_988_MONOMER

372. MNXR24531_i, EC 2.3.1.41
   CoA + CO(2) + a 3-oxo-behenoyl-[acp] <=> icosanoyl-CoA(4-) + a malonyl-[acp]  (intracellular)
   Genes: MetaCyc_GJBB_1131_MONOMER or MetaCyc_GJBB_1137_MONOMER

373. MNXR37881_i, EC 2.3.1.41
   CO(2) + a 3-oxo-octanoyl-[acp] + holo-[acyl-carrier protein] <=> a malonyl-[acp] + a hexanoyl-[acp]  (intracellular)

374. MNXR37931_i
   a cis-Δ3-decenoyl-[acp] + a malonyl-[acp] <=> a 3-oxo-cis-Δ5-dodecenoyl-[acp] + CO(2) + holo-[acyl-carrier protein]  (intracellular)
   Genes: MetaCyc_GJBB_1131_MONOMER

375. MNXR37790_i
   a 3-oxo-petroslinoyl-[acp] + CO(2) + holo-[acyl-carrier protein] <=> a Δ4-hexadecenoyl-[acp] + a malonyl-[acp]  (intracellular)

376. MNXR36778_i, EC 2.3.1.179
   a 3-oxo-cis-vaccenoyl-[acp] + CO(2) + holo-[acyl-carrier protein] <=> a palmitoleoyl-[acp] + a malonyl-[acp]  (intracellular)

377. MNXR62388_i, EC 2.3.1.180
   a 3-oxo-glutaryl-[acp] methyl ester + CoA + CO(2) <=> a malonyl-[acp] + malonyl-CoA methyl ester  (intracellular)

378. MNXR37884_i, EC 2.3.1.41
   CO(2) + a 3-oxo-myristoyl-[acp] + holo-[acyl-carrier protein] <=> a dodecanoyl-[acp] + a malonyl-[acp]  (intracellular)

379. MNXR37831_i
   3 H2O + isobutyryl-CoA + 2 a malonyl-[acp] <=> CoA + 4 dioxygen + 8-methylnonenoate + 2 holo-[acyl-carrier protein]  (intracellular)
   Genes: MetaCyc_GJBB_3292_MONOMER

380. MNXR38093_i, EC 2.3.1.191
   H(+) + UDP-2,3-bis(3-hydroxytetradecanoyl)-D-glucosamine(2-) + holo-[acyl-carrier protein] <=> UDP-3-O-[(3R)-3-hydroxytetradecanoyl]-D-glucosamine(1-) + an (3R)-3-hydroxymyristoyl-[acp]  (intracellular)
   Genes: MetaCyc_GJBB_421_MONOMER or MetaCyc_GJBB_1516_MONOMER or MetaCyc_GJBB_3431_MONOMER

381. MNXR23879_i, EC 4.2.1.59
   H2O + a trans tetradec-2-enoyl-[acp] <=> an (3R)-3-hydroxymyristoyl-[acp]  (intracellular)

382. MNXR37479_i
   intracellular S0 + holo-[acyl-carrier protein] <=> a perthiol + intracellular S0  (intracellular)

383. MNXR37480_i
   a DsrEFH complex + a perthiol <=> [DsrEFH complex] persulfide + holo-[acyl-carrier protein]  (intracellular)

384. MNXR21810_i
   a DsrEFH complex + [DsrC] persulfide <=> [DsrEFH complex] persulfide + a DsrC sulfur carrier protein  (intracellular)

385. MNXR21790_i, EC 1.8.99.1
   3 H2O + [DsrC] persulfide <=> HSO(3)(-) + a DsrC sulfur carrier protein  (intracellular)
   Genes: MetaCyc_GJBB_3339_MONOMER

386. MNXR21792_i
   a DsrC protein with an intramolecular disulfide bond <=> a DsrC sulfur carrier protein  (intracellular)

387. MNXR21811_i, EC 1.8.99.1
   3 H2O + [DsrC] persulfide <=> HSO(3)(-) + a DsrC protein with an intramolecular disulfide bond  (intracellular)
   Genes: MetaCyc_GJBB_3339_MONOMER

388. MNXR37478_i
   a DsrC protein with an intramolecular disulfide bond + hydrogen sulfide <=> [DsrC] persulfide  (intracellular)

389. MNXR23192_i
   H(+) + HSO(3)(-) <=> HSO(3)(-)  (intracellular)

390. MNXR62017_i, EC 2.3.1.39
   H(+) + holo-[acyl-carrier protein] + malonyl-CoA <=> CoA + a malonyl-[acp]  (intracellular)
   Genes: MetaCyc_GJBB_3292_MONOMER

391. MNXR47463_i, EC 2.3.1.41
   CO(2) + an acetoacetyl-[acp] + holo-[acyl-carrier protein] <=> acetyl-[acyl-carrier protein] + a malonyl-[acp]  (intracellular)
   Genes: MetaCyc_GJBB_1131_MONOMER or MetaCyc_GJBB_1137_MONOMER or MetaCyc_GJBB_3292_MONOMER

392. MNXR38007_i, EC 2.3.1.51
   1-palmitoyl-sn-glycerol 3-phosphate + a palmitoyl-[acp] <=> dipalmitoyl phosphatidate + holo-[acyl-carrier protein]  (intracellular)

393. MNXR62236_i, EC 1.4.3.-
   H(+) + 2-imino-3-(indol-3-yl)propanoate + hydrogen peroxide <=> dioxygen + L-tryptophan zwitterion  (intracellular)
   Genes: MetaCyc_GJBB_3325_MONOMER

394. MNXR22215_i
   2 Fe(2+) + 2 dioxygen <=> 2 Fe(3+) + 2 superoxide  (intracellular)

395. MNXR62621_i
   H(+) + Fe(2+) + hydrogen peroxide <=> Fe(3+) + H2O + hydroxyl  (intracellular)

396. MNXR62372_i
   H(+) + 8-oxo-dGTP <=> dGTP(3-) + hydroxyl  (intracellular)

397. MNXR62371_i
   H(+) + 8-oxo-GTP <=> GTP + hydroxyl  (intracellular)

398. MNXR23876_i, EC 1.3.1.39
   H(+) + NADPH + a trans dodec-2-enoyl-[acp] <=> NADP(+) + a dodecanoyl-[acp]  (intracellular)
   Genes: MetaCyc_GJBB_3292_MONOMER

399. MNXR63796_i, EC 2.3.1.41
   H(+) + a dodecanoyl-[acp] + malonyl-CoA <=> CoA + CO(2) + a 3-oxo-myristoyl-[acp]  (intracellular)
   Genes: MetaCyc_GJBB_1137_MONOMER or MetaCyc_GJBB_3292_MONOMER

400. MNXR62231_i
   2-Hydroxymuconate semialdehyde + CO(2) <=> H(+) + H(+) + 2-hydroxy-5-carboxymuconate-6-semialdehyde  (intracellular)

401. RXN-13824
   precorrin-6B + S-adenosyl-L-methionine <=> precorrin-7: C44H52N4O14 + S-adenosyl-L-homocysteine + CO(2) + 3 H(+)  (intracellular)
   Genes: MetaCyc_GJBB_3589_MONOMER

402. MNXR19361_i, EC 2.1.1.77
   H(+) + S-adenosyl-L-homocysteine + a protein L-β-isoaspartate α-methyl ester <=> S-adenosyl-L-methionine + a [protein]-L-β-isoaspartate  (intracellular)
   Genes: MetaCyc_GJBB_913_MONOMER

403. MNXR64212_i, EC 2.1.1.35
   H(+) + S-adenosyl-L-homocysteine + a tRNA containing 5-methyluridine54 <=> S-adenosyl-L-methionine + a tRNA uridine54  (intracellular)
   Genes: MetaCyc_GJBB_87_MONOMER or MetaCyc_GJBB_243_MONOMER or MetaCyc_GJBB_2407_MONOMER

404. RXN-13826
   precorrin-7: C44H52N4O14 + S-adenosyl-L-methionine <=> precorrin-8X(7-) + S-adenosyl-L-homocysteine + 2 H(+)  (intracellular)
   Genes: MetaCyc_GJBB_3589_MONOMER

405. MNXR37816_i, EC 2.1.1.131
   H(+) + S-adenosyl-L-methionine + cobalt-precorrin-3 <=> S-adenosyl-L-homocysteine + cobalt-precorrin-4  (intracellular)
   Genes: MetaCyc_GJBB_3586_MONOMER

406. MNXR37817_i, EC 2.1.1.133
   S-adenosyl-L-homocysteine + cobalt-precorrin-5A <=> S-adenosyl-L-methionine + cobalt-precorrin-4  (intracellular)
   Genes: MetaCyc_GJBB_3585_MONOMER